iECSP_1301 (pascalaldo/bigg_models_data): Transport, Outer Membrane Porin (part 1 of 2)
Organism: an organism or community that the file does not name
271 reactions and 7 genes.

- (R)-Propane-1,2-diol [extracellular space] <-> (R)-Propane-1,2-diol [periplasm]. (R)-Propane-1,2-diol transport via diffusion (extracellular to periplasm), encoded by ECSP_0275 or ECSP_1034 or ompN or ECSP_3094.
- (S)-Propane-1,2-diol [extracellular space] <-> (S)-Propane-1,2-diol [periplasm]. (S)-Propane-1,2-diol transport via diffusion (extracellular to periplasm), encoded by ECSP_0275 or ECSP_1034 or ompN or ECSP_3094.
- 2',3'-Cyclic AMP [extracellular space] <-> 2',3'-Cyclic AMP [periplasm]. 23cAMP transport via diffusion (extracellular to periplasm), encoded by ECSP_0275 or ECSP_1034 or ompN or ECSP_3094.
- 2',3'-Cyclic CMP [extracellular space] <-> 2',3'-Cyclic CMP [periplasm]. 23cCMP transport via diffusion (extracellular to periplasm), encoded by ECSP_0275 or ECSP_1034 or ompN or ECSP_3094.
- 2',3'-Cyclic GMP [extracellular space] <-> 2',3'-Cyclic GMP [periplasm]. 23cGMP transport via diffusion (extracellular to periplasm), encoded by ECSP_0275 or ECSP_1034 or ompN or ECSP_3094.
- 2',3'-Cyclic UMP [extracellular space] <-> 2',3'-Cyclic UMP [periplasm]. 23cUMP transport via diffusion (extracellular to periplasm), encoded by ECSP_0275 or ECSP_1034 or ompN or ECSP_3094.
- 2,3-diaminopropionate [extracellular space] <-> 2,3-diaminopropionate [periplasm]. 2,3-diaminopropionate transport via diffusion, encoded by ECSP_0275 or ECSP_1034 or ompN or ECSP_3094.
- meso-2,6-Diaminoheptanedioate [extracellular space] <-> meso-2,6-Diaminoheptanedioate [periplasm]. meso-2,6-Diaminoheptanedioate transport via diffusion (extracellular to periplasm), encoded by ECSP_0275 or ECSP_1034 or ompN or ECSP_3094.
- 3,4-Dihydroxyphenylacetaldehyde [extracellular space] <-> 3,4-Dihydroxyphenylacetaldehyde [periplasm]. dihydroxyphenylacetaldehyde transport via diffusion (extracellular to periplasm), encoded by ECSP_0275 or ECSP_1034 or ompN or ECSP_3094.
- 3'-AMP [extracellular space] <-> 3'-AMP [periplasm]. 3AMP transport via diffusion (extracellular to periplasm), encoded by ECSP_0275 or ECSP_1034 or ompN or ECSP_3094.
- 3'-cmp [extracellular space] <-> 3'-cmp [periplasm]. 3CMP transport via diffusion (extracellular to periplasm), encoded by ECSP_0275 or ECSP_1034 or ompN or ECSP_3094.
- 3'-GMP [extracellular space] <-> 3'-GMP [periplasm]. 3GMP transport via diffusion (extracellular to periplasm), encoded by ECSP_1034 or ompN or ECSP_3094 or ECSP_0275.
- 3-Hydroxypropanoate [extracellular space] <-> 3-Hydroxypropanoate [periplasm]. 3-hydroxypropionate transport via diffusion (extracellular to periplasm), encoded by ompN or ECSP_1034 or ECSP_3094 or ECSP_0275.
- L-alanine-D-glutamate-meso-2,6-diaminoheptanedioate [extracellular space] <-> L-alanine-D-glutamate-meso-2,6-diaminoheptanedioate [periplasm]. LalaDgluMdap (tripeptide) transport via diffusion (extracellular to periplasm), encoded by ECSP_0275 or ECSP_1034 or ompN or ECSP_3094.
- 3'-UMP [extracellular space] <-> 3'-UMP [periplasm]. 3UMP transport via diffusion (extracellular to periplasm), encoded by ECSP_0275 or ECSP_1034 or ompN or ECSP_3094.
- 4-Hydroxyphenylacetaldehyde [extracellular space] <-> 4-Hydroxyphenylacetaldehyde [periplasm]. 4-hydroxyphenylacetaldehyde transport via diffusion (extracellular to periplasm), encoded by ECSP_0275 or ECSP_1034 or ompN or ECSP_3094.
- L-alanine-D-glutamate-meso-2,6-diaminoheptanedioate-D-alanine [extracellular space] <-> L-alanine-D-glutamate-meso-2,6-diaminoheptanedioate-D-alanine [periplasm]. LalaDgluMdapDala (pentapeptide) transport via diffusion (extracellular to periplasm), encoded by ECSP_0275 or ECSP_1034 or ompN or ECSP_3094.
- 5-Dehydro-D-gluconate [extracellular space] <-> 5-Dehydro-D-gluconate [periplasm]. 5-Dehydro-D-gluconate transport via diffusion (extracellular to periplasm), encoded by ECSP_0275 or ECSP_1034 or ECSP_3094 or ompN.
- 5-Methylthio-D-ribose [extracellular space] <-> 5-Methylthio-D-ribose [periplasm]. 5-Methylthio-D-ribose transport via proton diffusion (extracellular to periplasm), encoded by ompN or ECSP_1034 or ECSP_3094 or ECSP_0275.
- 4-Aminobutanoate [extracellular space] <-> 4-Aminobutanoate [periplasm]. 4-aminobutyrate transport via diffusion (extracellular to periplasm), encoded by ECSP_0275 or ECSP_1034 or ompN or ECSP_3094.
- Acetoacetate [extracellular space] <-> Acetoacetate [periplasm]. acetoacetate transport via diffusion (extracellular to periplasm), encoded by ECSP_0275 or ECSP_1034 or ompN or ECSP_3094.
- Acetaldehyde [extracellular space] <-> Acetaldehyde [periplasm]. acetaldehyde transport via diffusion (extracellular to periplasm), encoded by ECSP_0275 or ECSP_1034 or ompN or ECSP_3094.
- N-Acetyl-D-galactosamine 1-phosphate [extracellular space] <-> N-Acetyl-D-galactosamine 1-phosphate [periplasm]. N-acetyl-D-galactosamine 1-phosphate transport via diffusion (extracellular to periplasm), encoded by ECSP_0275 or ECSP_1034 or ompN or ECSP_3094.
- N-Acetyl-D-galactosamine [extracellular space] <-> N-Acetyl-D-galactosamine [periplasm]. N-acetyl-D-galactosamine transport via diffusion (extracellular to periplasm), encoded by ECSP_0275 or ECSP_1034 or ompN or ECSP_3094.
- N-Acetyl-D-glucosamine 1-phosphate [extracellular space] <-> N-Acetyl-D-glucosamine 1-phosphate [periplasm]. N-acetyl-D-glucosamine 1-phosphate transport via diffusion (extracellular to periplasm), encoded by ECSP_0275 or ECSP_1034 or ompN or ECSP_3094.
- N-Acetyl-D-glucosamine [extracellular space] <-> N-Acetyl-D-glucosamine [periplasm]. N-Acetyl-D-glucosamine transport via diffusion (extracellular to periplasm), encoded by ECSP_0275 or ECSP_1034 or ompN or ECSP_3094.
- N-Acetyl-D-mannosamine [extracellular space] <-> N-Acetyl-D-mannosamine [periplasm]. N-acetyl-D-mannosamine transport via diffusion (extracellular to periplasm), encoded by ECSP_0275 or ECSP_1034 or ompN or ECSP_3094.
- N-Acetylmuramate [extracellular space] -> N-Acetylmuramate [periplasm]. N-acetylmuramate transport via diffusion (extracellular to periplasm), encoded by ECSP_0275 or ECSP_1034 or ompN or ECSP_3094.
- O-Acetyl-L-serine [extracellular space] <-> O-Acetyl-L-serine [periplasm]. O-Acetyl-L-serine transport via diffusion (extracellular to periplasm), encoded by ompN or ECSP_3094 or ECSP_0275 or ECSP_1034.
- Acetate [extracellular space] <-> Acetate [periplasm]. Acetate transport via diffusion (extracellular to periplasm), encoded by ECSP_0275 or ECSP_1034 or ompN or ECSP_3094.
- Adenine [extracellular space] <-> Adenine [periplasm]. adenine transport via diffusion (extracellular to periplasm), encoded by ECSP_0275 or ECSP_1034 or ompN or ECSP_3094.
- Agmatine [extracellular space] <-> Agmatine [periplasm]. agmatine transport via diffusion (extracellular to periplasm), encoded by ECSP_0275 or ECSP_1034 or ompN or ECSP_3094.
- 2-Oxoglutarate [extracellular space] <-> 2-Oxoglutarate [periplasm]. alpha-ketoglutarate transport via diffusion (extracellular to periplasm), encoded by ECSP_0275 or ECSP_1034 or ompN or ECSP_3094.
- D-Alanyl-D-alanine [extracellular space] <-> D-Alanyl-D-alanine [periplasm]. D-alanyl-D-alanine (DalaDala) transport via diffusion (extracellular to periplasm), encoded by ECSP_0275 or ECSP_1034 or ompN or ECSP_3094.
- L-Alanine [extracellular space] <-> L-Alanine [periplasm]. L-alanine transport via diffusion (extracellular to periplasm), encoded by ECSP_0275 or ECSP_1034 or ompN or ECSP_3094.
- Allantoin [extracellular space] <-> Allantoin [periplasm]. allantoin transport via diffusion (extracellular to periplasm), encoded by ECSP_0275 or ECSP_1034 or ompN or ECSP_3094.
- D-Allose [extracellular space] <-> D-Allose [periplasm]. Allose transport via diffusion (extracellular to periplasm), encoded by ECSP_0275 or ECSP_1034 or ompN or ECSP_3094.
- AMP [extracellular space] <-> AMP [periplasm]. AMP transport via diffusion (extracellular to periplasm), encoded by ECSP_3094 or ECSP_1034 or ompN or ECSP_0275.
- N-Acetyl-D-glucosamine(anhydrous)N-Acetylmuramic acid [extracellular space] <-> N-Acetyl-D-glucosamine(anhydrous)N-Acetylmuramic acid [periplasm]. GlcNAc-anhMurNAc transport via diffusion (extracellular to periplasm), encoded by ECSP_0275 or ECSP_1034 or ompN or ECSP_3094.
- Arbutin [extracellular space] -> Arbutin [periplasm]. arbutin transport via diffusion (extracellular to periplasm), encoded by ECSP_3094 or ompN or ECSP_0275 or ECSP_1034.
- L-Arabinose [extracellular space] <-> L-Arabinose [periplasm]. L-arabinose transport via diffusion (extracellular to periplasm), encoded by ECSP_0275 or ECSP_1034 or ompN or ECSP_3094.
- L-Arginine [extracellular space] <-> L-Arginine [periplasm]. L-arginine transport via diffusion (extracellular to periplasm), encoded by ECSP_0275 or ECSP_1034 or ompN or ECSP_3094.
- L-Ascorbate [extracellular space] <-> L-Ascorbate [periplasm]. L-ascorbate transport via diffusion (extracellular to periplasm), encoded by ECSP_0275 or ECSP_1034 or ompN or ECSP_3094.
- L-Asparagine [extracellular space] <-> L-Asparagine [periplasm]. L-asparagine transport via diffusion (extracellular to periplasm), encoded by ECSP_0275 or ECSP_1034 or ompN or ECSP_3094.
- arsenite [extracellular space] <-> arsenite [periplasm]. arsenite transport via diffusion (extracellular to periplasm), encoded by ECSP_0275 or ECSP_1034 or ompN or ECSP_3094.
- L-Aspartate [extracellular space] <-> L-Aspartate [periplasm]. L-aspartate transport via diffusion (extracellular to periplasm), encoded by ECSP_0275 or ECSP_1034 or ompN or ECSP_3094.
- beta-Alanine [extracellular space] <-> beta-Alanine [periplasm]. beta-alanine transport via diffusion (extracellular to periplasm), encoded by ECSP_0275 or ECSP_1034 or ompN or ECSP_3094.
- Biotin [extracellular space] <-> Biotin [periplasm]. Biotin transport via diffusion (extracellular to periplasm), encoded by ECSP_3094 or ompN or ECSP_0275 or ECSP_1034.
- butanesulfonate [extracellular space] <-> butanesulfonate [periplasm]. butanesulfonate transport via diffusion (extracellular to periplasm), encoded by ECSP_0275 or ECSP_1034 or ompN or ECSP_3094.
- Butyrate (n-C4:0) [extracellular space] <-> Butyrate (n-C4:0) [periplasm]. Butyrate transport via diffusion (extracellular to periplasm), encoded by ECSP_0275 or ECSP_1034 or ompN or ECSP_3094.
- Calcium [extracellular space] <-> Calcium [periplasm]. calcium (Ca+2) transport via diffusion (extracellular to periplasm) (EC 3.6.3.8), encoded by ECSP_0275 or ECSP_1034 or ompN or ECSP_3094.
- Cadmium [extracellular space] <-> Cadmium [periplasm]. cadmium (Cd+2) transport via diffusion (extracellular to periplasm), encoded by ECSP_0275 or ECSP_1034 or ompN or ECSP_3094.
- Cys-Gly [extracellular space] <-> Cys-Gly [periplasm]. L-Cysteinylglycine transport via diffusion (extracellular to periplasm), encoded by ECSP_0275 or ECSP_1034 or ompN or ECSP_3094.
- Choline [extracellular space] <-> Choline [periplasm]. choline transport via diffusion (extracellular to periplasm), encoded by ECSP_0275 or ECSP_1034 or ompN or ECSP_3094.
- N,N'-diacetylchitobiose [extracellular space] <-> N,N'-diacetylchitobiose [periplasm]. chitobiose transport via diffusion (extracellular to periplasm), encoded by ECSP_3094 or ECSP_1034 or ompN or ECSP_0275.
- Citrate [extracellular space] <-> Citrate [periplasm]. citrate transport via diffusion (extracellular to periplasm), encoded by ECSP_0275 or ECSP_1034 or ompN or ECSP_3094.
- Chloride [extracellular space] <-> Chloride [periplasm]. chloride (Cl-1) transport via diffusion (extracellular to periplasm), encoded by ECSP_0275 or ECSP_1034 or ompN or ECSP_3094.
- CMP [extracellular space] <-> CMP [periplasm]. CMP transport via diffusion (extracellular to periplasm), encoded by ECSP_0275 or ECSP_1034 or ompN or ECSP_3094.
- Chloramphenicol [extracellular space] <-> Chloramphenicol [periplasm]. Chloramphenicol transport via diffusion (extracellular to periplasm), encoded by ompN or ECSP_3094 or ECSP_1034 or ECSP_0275.
- CO2 [extracellular space] <-> CO2 [periplasm]. CO2 transport via diffusion (extracellular to periplasm), encoded by ECSP_0275 or ECSP_1034 or ompN or ECSP_3094.
- Co2+ [extracellular space] <-> Co2+ [periplasm]. cobalt (Co+2) transport via diffusion (extracellular to periplasm), encoded by ECSP_0275 or ECSP_1034 or ompN or ECSP_3094.
- D-Carnitine [extracellular space] <-> D-Carnitine [periplasm]. D-carnitine transport via diffusion (extracellular to periplasm), encoded by ompN or ECSP_3094 or ECSP_1034 or ECSP_0275.
- L-Carnitine [extracellular space] <-> L-Carnitine [periplasm]. L-carnitine transport via diffusion (extracellular to periplasm), encoded by ECSP_0275 or ECSP_1034 or ompN or ECSP_3094.
- Cytosine [extracellular space] <-> Cytosine [periplasm]. cytosine transport via diffusion (extracellular to periplasm), encoded by ECSP_0275 or ECSP_1034 or ompN or ECSP_3094.
- Cu2+ [extracellular space] <-> Cu2+ [periplasm]. copper (Cu+2) transport via diffusion (extracellular to periplasm), encoded by ECSP_3094 or ECSP_0275 or ECSP_1034 or ompN.
- Cu+ [extracellular space] <-> Cu+ [periplasm]. copper (Cu+1) transport via diffusion (extracellular to periplasm), encoded by ECSP_0275 or ECSP_1034 or ompN or ECSP_3094.
- Hydrogen cyanide [extracellular space] <-> Hydrogen cyanide [periplasm]. Cyanide transport via diffusion (extracellular to periplasm), encoded by ECSP_0275 or ECSP_1034 or ompN or ECSP_3094.
- Cyanate [extracellular space] <-> Cyanate [periplasm]. Cyanate transport via diffusion (extracellular to periplasm), encoded by ECSP_0275 or ECSP_1034 or ompN or ECSP_3094.
- D-Cysteine [extracellular space] <-> D-Cysteine [periplasm]. D-cysteine transport via diffusion (extracellular to periplasm), encoded by ECSP_0275 or ECSP_1034 or ompN or ECSP_3094.
- L-Cysteine [extracellular space] <-> L-Cysteine [periplasm]. L-cysteine transport via diffusion (extracellular to periplasm), encoded by ECSP_0275 or ECSP_1034 or ompN or ECSP_3094.
- Cytidine [extracellular space] <-> Cytidine [periplasm]. cytidine transport via diffusion (extracellular to periplasm), encoded by ECSP_0275 or ECSP_1034 or ompN or ECSP_3094.
- D-Lactate [extracellular space] <-> D-Lactate [periplasm]. D-lactate transport via diffusion (extracellular to periplasm), encoded by ECSP_0275 or ECSP_1034 or ompN or ECSP_3094.
- D-Alanine [extracellular space] <-> D-Alanine [periplasm]. D-Alanine transport via diffusion (extracellular to periplasm), encoded by ECSP_0275 or ECSP_1034 or ompN or ECSP_3094.
- dAMP [extracellular space] <-> dAMP [periplasm]. dAMP transport via diffusion (extracellular to periplasm), encoded by ECSP_0275 or ECSP_1034 or ompN or ECSP_3094.
- 1,5-Diaminopentane [extracellular space] <-> 1,5-Diaminopentane [periplasm]. 1,5-Diaminopentane transport via diffusion (extracellular to periplasm), encoded by ECSP_0275 or ECSP_1034 or ompN or ECSP_3094.
- Decanoate (n-C10:0) [extracellular space] <-> Decanoate (n-C10:0) [periplasm]. Decanoate transport via diffusion (extracellular to periplasm), encoded by ECSP_0275 or ECSP_1034 or ompN or ECSP_3094.
- dCMP [extracellular space] <-> dCMP [periplasm]. dCMP transport via diffusion (extracellular to periplasm), encoded by ECSP_0275 or ECSP_1034 or ompN or ECSP_3094.
- 2-Dehydro-3-deoxy-D-gluconate [extracellular space] <-> 2-Dehydro-3-deoxy-D-gluconate [periplasm]. 2-dehydro-3-deoxy-D-gluconate transport via diffusion (extracellular to periplasm), encoded by ECSP_1034 or ompN or ECSP_3094 or ECSP_0275.
- dGMP [extracellular space] <-> dGMP [periplasm]. dGMP transport via diffusion (extracellular to periplasm), encoded by ECSP_0275 or ECSP_1034 or ompN or ECSP_3094.
- Deoxyguanosine [extracellular space] <-> Deoxyguanosine [periplasm]. deoxyguanosine transport via diffusion (extracellular to periplasm), encoded by ECSP_0275 or ECSP_1034 or ompN or ECSP_3094.
- Dihydroxyacetone [extracellular space] <-> Dihydroxyacetone [periplasm]. Dihydroxyacetone transport via diffusion (extracellular to periplasm), encoded by ECSP_0275 or ECSP_1034 or ompN or ECSP_3094.
- dIMP [extracellular space] <-> dIMP [periplasm]. dIMP transport via diffusion (extracellular to periplasm), encoded by ECSP_0275 or ECSP_1034 or ompN or ECSP_3094.
- Deoxyinosine [extracellular space] <-> Deoxyinosine [periplasm]. deoxyinosine transport via diffusion (extracellular to periplasm), encoded by ECSP_0275 or ECSP_1034 or ompN or ECSP_3094.
- Dimethyl sulfoxide [extracellular space] <-> Dimethyl sulfoxide [periplasm]. Dimethyl sulfoxide transport via diffusion (extracellular to periplasm), encoded by ECSP_0275 or ECSP_1034 or ompN or ECSP_3094.
- Dimethyl sulfide [extracellular space] <-> Dimethyl sulfide [periplasm]. Dimethyl sulfide transport via diffusion (extracellular to periplasm), encoded by ECSP_0275 or ECSP_1034 or ompN or ECSP_3094.
- Dopamine [extracellular space] <-> Dopamine [periplasm]. dopamine transport via diffusion (extracellular to periplasm), encoded by ECSP_0275 or ECSP_1034 or ompN or ECSP_3094.
- doxorubicin [extracellular space] <-> doxorubicin [periplasm]. Doxorubicin transport via diffusion (extracellular to periplasm), encoded by ompN or ECSP_3094 or ECSP_1034 or ECSP_0275.
- D-Serine [extracellular space] <-> D-Serine [periplasm]. D-serine transport via diffusion (extracellular to periplasm), encoded by ECSP_0275 or ECSP_1034 or ompN or ECSP_3094.
- dTMP [extracellular space] <-> dTMP [periplasm]. dTMP transport via diffusion (extracellular to periplasm), encoded by ECSP_0275 or ECSP_1034 or ompN or ECSP_3094.
- dUMP [extracellular space] <-> dUMP [periplasm]. dUMP transport via diffusion (extracellular to periplasm), encoded by ECSP_0275 or ECSP_1034 or ompN or ECSP_3094.
- Ethanolamine [extracellular space] <-> Ethanolamine [periplasm]. ethanolamine transport via diffusion (extracellular), encoded by ECSP_0275 or ECSP_1034 or ompN or ECSP_3094.
- ethanesulfonate [extracellular space] <-> ethanesulfonate [periplasm]. ethanesulfonate transport via diffusion (extracellular to periplasm), encoded by ECSP_0275 or ECSP_1034 or ompN or ECSP_3094.
- Ethanol [extracellular space] <-> Ethanol [periplasm]. ethanol transport via diffusion (extracellular to periplasm), encoded by ECSP_0275 or ECSP_1034 or ompN or ECSP_3094.
- D-Fructose 6-phosphate [extracellular space] <-> D-Fructose 6-phosphate [periplasm]. fructose 6-phosphate transport via diffusion (extracellular to periplasm), encoded by ECSP_0275 or ECSP_1034 or ompN or ECSP_3094.
- Formaldehyde [extracellular space] <-> Formaldehyde [periplasm]. formaldehyde transport via diffusion (extracellular to periplasm), encoded by ECSP_0275 or ECSP_1034 or ompN or ECSP_3094.
- Fe2+ [extracellular space] <-> Fe2+ [periplasm]. iron (II) transport via diffusion (extracellular to periplasm), encoded by ECSP_0275 or ECSP_1034 or ompN or ECSP_3094.
- Fe3+ [extracellular space] <-> Fe3+ [periplasm]. iron (III) transport via diffusion (extracellular to periplasm), encoded by ECSP_0275 or ECSP_1034 or ompN or ECSP_3094.
- Formate [extracellular space] <-> Formate [periplasm]. formate transport via diffusion (extracellular to periplasm), encoded by ECSP_0275 or ECSP_1034 or ompN or ECSP_3094.
- fructoselysine [extracellular space] <-> fructoselysine [periplasm]. fructoselysine transporter via diffusion (extracellular), encoded by ECSP_0275 or ECSP_1034 or ompN or ECSP_3094.
- D-Fructuronate [extracellular space] <-> D-Fructuronate [periplasm]. D-fructuronate transport via diffusion (extracellular), encoded by ECSP_0275 or ECSP_1034 or ompN or ECSP_3094.
- D-Fructose [extracellular space] <-> D-Fructose [periplasm]. D-fructose transport via diffusion (extracellular to periplasm), encoded by ECSP_0275 or ECSP_1034 or ompN or ECSP_3094.
- L-Fucose [extracellular space] <-> L-Fucose [periplasm]. L-fucose transport via diffusion (extracellular to periplasm), encoded by ECSP_0275 or ECSP_1034 or ompN or ECSP_3094.
- Fumarate [extracellular space] <-> Fumarate [periplasm]. Fumarate transport via diffusion (extracellular to periplasm), encoded by ECSP_0275 or ECSP_1034 or ompN or ECSP_3094.
- fusidic acid [extracellular space] <-> fusidic acid [periplasm]. Fusidic acid transport via diffusion (extracellular to periplasm), encoded by ompN or ECSP_3094 or ECSP_1034 or ECSP_0275.
- D-Glucose 1-phosphate [extracellular space] <-> D-Glucose 1-phosphate [periplasm]. D-glucose 1-phosphate transport via diffusion, encoded by ECSP_0275 or ECSP_1034 or ompN or ECSP_3094.
- sn-Glycero-3-phosphocholine [extracellular space] <-> sn-Glycero-3-phosphocholine [periplasm]. glycero-3-phosphocholine transport via diffusion (extracellular to periplasm), encoded by ECSP_0275 or ECSP_1034 or ompN or ECSP_3094.
- sn-Glycero-3-phosphoethanolamine [extracellular space] <-> sn-Glycero-3-phosphoethanolamine [periplasm]. glycero-3-phosphoethanolamine transport via diffusion (extracellular to periplasm), encoded by ECSP_1034 or ompN or ECSP_3094 or ECSP_0275.
- Glycerophosphoglycerol [extracellular space] <-> Glycerophosphoglycerol [periplasm]. glycerophoglycerol transport via diffusion (extracellular to periplasm), encoded by ECSP_0275 or ECSP_1034 or ompN or ECSP_3094.
- sn-Glycero-3-phospho-1-inositol [extracellular space] <-> sn-Glycero-3-phospho-1-inositol [periplasm]. glycero-3-phospho-1-inositol transport via diffusion (extracellular to periplasm), encoded by ECSP_0275 or ECSP_1034 or ompN or ECSP_3094.
- Glycerophosphoserine [extracellular space] <-> Glycerophosphoserine [periplasm]. glycerophosphserine transport via diffusion (extracellular to periplasm), encoded by ECSP_0275 or ECSP_1034 or ompN or ECSP_3094.
- D-Glucose 6-phosphate [extracellular space] <-> D-Glucose 6-phosphate [periplasm]. glucose 6-phosphate transport via diffusion (extracellular to periplasm), encoded by ECSP_0275 or ECSP_1034 or ompN or ECSP_3094.
- alpha-D-Galactose 1-phosphate [extracellular space] <-> alpha-D-Galactose 1-phosphate [periplasm]. D-galactose 1-phosphate transport via diffusion (extracellular to periplasm), encoded by ECSP_0275 or ECSP_1034 or ompN or ECSP_3094.
- beta D-Galactose [extracellular space] <-> beta D-Galactose [periplasm]. beta D-galactose transport via diffusion (extracellular to periplasm), encoded by ECSP_0275 or ECSP_1034 or ompN or ECSP_3094.
- L-Galactonate [extracellular space] <-> L-Galactonate [periplasm]. L-galactonate transport via diffusion (extracellular to periplasm), encoded by ECSP_3094 or ompN or ECSP_1034 or ECSP_0275.
- D-Galactonate [extracellular space] <-> D-Galactonate [periplasm]. D-galactonate transport via diffusion (extracellular to periplasm), encoded by ECSP_0275 or ECSP_1034 or ompN or ECSP_3094.
- D-Galactarate [extracellular space] <-> D-Galactarate [periplasm]. D-galactarte transport via diffusion (extracellular to periplasm), encoded by ECSP_0275 or ECSP_1034 or ompN or ECSP_3094.
- Galactitol [extracellular space] <-> Galactitol [periplasm]. Galactitol transport via diffusion (extracellular to periplasm), encoded by ECSP_0275 or ECSP_1034 or ompN or ECSP_3094.
- D-Galacturonate [extracellular space] <-> D-Galacturonate [periplasm]. D-galacturonate transport via diffusion (extracellular to periplasm), encoded by ECSP_0275 or ECSP_1034 or ompN or ECSP_3094.
- D-Galactose [extracellular space] <-> D-Galactose [periplasm]. D-galactose transport via diffusion (extracellular to periplasm), encoded by ECSP_0275 or ECSP_1034 or ompN or ECSP_3094.
- D-Glucosamine 6-phosphate [extracellular space] <-> D-Glucosamine 6-phosphate [periplasm]. D-glucosamine 6-phosphate transport via diffusion (extracellular to periplasm), encoded by ECSP_0275 or ECSP_1034 or ompN or ECSP_3094.
- D-Glucosamine [extracellular space] <-> D-Glucosamine [periplasm]. D-glucosamine transport via diffusion (extracellular to periplasm), encoded by ECSP_0275 or ECSP_1034 or ompN or ECSP_3094.
- gamma-butyrobetaine [extracellular space] <-> gamma-butyrobetaine [periplasm]. gamma-butyrobetaine transport via diffusion (extracellular to periplasm), encoded by ECSP_0275 or ECSP_1034 or ompN or ECSP_3094.
- GDP [extracellular space] <-> GDP [periplasm]. GDP transport via diffusion (extracellular to periplasm), encoded by ompN or ECSP_3094 or ECSP_1034 or ECSP_0275.
- D-Gluconate [extracellular space] <-> D-Gluconate [periplasm]. D-gluconate transport via diffusion (extracellular to periplasm), encoded by ECSP_0275 or ECSP_1034 or ompN or ECSP_3094.
- D-Glucarate [extracellular space] <-> D-Glucarate [periplasm]. D-glucarate transport via diffusion (extracellular to periplasm), encoded by ECSP_0275 or ECSP_1034 or ompN or ECSP_3094.
- D-Glucuronate 1-phosphate [extracellular space] <-> D-Glucuronate 1-phosphate [periplasm]. D-glucuronate 1-phosphate transport via diffusion (extracellular to periplasm), encoded by ECSP_0275 or ECSP_1034 or ompN or ECSP_3094.
- D-Glucuronate [extracellular space] <-> D-Glucuronate [periplasm]. D-glucuronat transport via diffusion (extracellular to periplasm), encoded by ECSP_0275 or ECSP_1034 or ompN or ECSP_3094.
- D-Glucose [extracellular space] <-> D-Glucose [periplasm]. glucose transport via diffusion (extracellular to periplasm), encoded by ECSP_0275 or ECSP_1034 or ompN or ECSP_3094.
- L-Glutamine [extracellular space] <-> L-Glutamine [periplasm]. L-glutamine transport via diffusion (extracellular to periplasm), encoded by ECSP_0275 or ECSP_1034 or ompN or ECSP_3094.
- L-Glutamate [extracellular space] <-> L-Glutamate [periplasm]. L-glutamate transport via diffusion (extracellular to periplasm), encoded by ECSP_0275 or ECSP_1034 or ompN or ECSP_3094.
- D-Glyceraldehyde [extracellular space] <-> D-Glyceraldehyde [periplasm]. Glyceraldehyde transport via diffusion (extracellular to periplasm), encoded by ECSP_0275 or ECSP_1034 or ompN or ECSP_3094.
- Glycine betaine [extracellular space] <-> Glycine betaine [periplasm]. Glycine betaine transport via diffusion (extracellular to periplasm), encoded by ECSP_0275 or ECSP_1034 or ompN or ECSP_3094.
- Glycerol 2-phosphate [extracellular space] <-> Glycerol 2-phosphate [periplasm]. Glycerol-2-phosphate transport via diffusion (extracellular to periplasm), encoded by ECSP_3094 or ECSP_0275 or ECSP_1034 or ompN.